A KEGG organism pathway
Organism: Paenibacillus sp. FSL P4-0081 (Prokaryotes > Bacteria > Bacilli > Paenibacillus)
Projected from a reference pathway through KEGG orthologs, so not all of it need apply to this organism.

[Reactions]
3-Oxopropanoate => Acetyl-CoA. 3-Oxopropanoate + CoA + NAD+ <=> Acetyl-CoA + CO2 + NADH + H+ (R00705, EC 1.2.1.18, 1.2.1.27). Catalysed by malonate-semialdehyde dehydrogenase (acetylating) / methylmalonate-semialdehyde dehydrogenase: P40081_35705.
3-Oxopropanoate => Acetyl-CoA. 3-Oxopropanoate + CoA + NADP+ <=> Acetyl-CoA + CO2 + NADPH + H+ (R00706, EC 1.2.1.18). Catalysed by malonate-semialdehyde dehydrogenase (acetylating) / methylmalonate-semialdehyde dehydrogenase: P40081_35705.
Propanoyl-CoA <=> Propionyladenylate. Propionyladenylate + CoA <=> AMP + Propanoyl-CoA (R00926, EC 6.2.1.1). Catalysed by acetyl-CoA synthetase: P40081_15725, P40081_04730.
Propionyladenylate <=> Propanoate. ATP + Propanoate <=> Diphosphate + Propionyladenylate (R01354, EC 6.2.1.1). Catalysed by acetyl-CoA synthetase: P40081_15725, P40081_04730.
Propanoyl-CoA => 2-Oxobutanoate. 2 Oxidized ferredoxin + 2-Oxobutanoate + CoA <=> 2 Reduced ferredoxin + Propanoyl-CoA + CO2 + 2 H+ (R01199, EC 1.2.7.1). Catalysed by pyruvate ferredoxin oxidoreductase alpha subunit: P40081_21025; pyruvate ferredoxin oxidoreductase gamma subunit: P40081_21030.
Propanoyl phosphate <=> Propanoyl-CoA. Propanoyl-CoA + Orthophosphate <=> Propanoyl phosphate + CoA (R00921, EC 2.3.1.8). Catalysed by putative phosphotransacetylase: P40081_21460.
2-Oxobutanoate <=> Propanoyl-CoA. 2-Oxobutanoate + CoA <=> Propanoyl-CoA + Formate (R06987, EC 2.3.1.54). Catalysed by formate C-acetyltransferase: P40081_24785.
Thiamin diphosphate + 2-Oxobutanoate => 2-(alpha-Hydroxypropyl)thiamine diphosphate. 2-Oxobutanoate + Thiamin diphosphate <=> 2-(alpha-Hydroxypropyl)thiamine diphosphate + CO2 (R10996, EC 1.2.4.4). Catalysed by 2-oxoisovalerate dehydrogenase E1 component subunit alpha: P40081_24375; 2-oxoisovalerate dehydrogenase E1 component subunit beta: P40081_24370.
2-(alpha-Hydroxypropyl)thiamine diphosphate + Enzyme N6-(lipoyl)lysine <=> Enzyme N6-(S-propyldihydrolipoyl)lysine + Thiamin diphosphate (R10997, EC 1.2.4.4). Catalysed by 2-oxoisovalerate dehydrogenase E1 component subunit alpha: P40081_24375; 2-oxoisovalerate dehydrogenase E1 component subunit beta: P40081_24370.
Enzyme N6-(S-propyldihydrolipoyl)lysine => Enzyme N6-(dihydrolipoyl)lysine + Propanoyl-CoA. Propanoyl-CoA + Enzyme N6-(dihydrolipoyl)lysine <=> CoA + Enzyme N6-(S-propyldihydrolipoyl)lysine (R10998, EC 2.3.1.168). Catalysed by 2-oxoisovalerate dehydrogenase E2 component (dihydrolipoyl transacylase): P40081_24365.
Enzyme N6-(dihydrolipoyl)lysine => Enzyme N6-(lipoyl)lysine. Enzyme N6-(dihydrolipoyl)lysine + NAD+ <=> Enzyme N6-(lipoyl)lysine + NADH + H+ (R07618, EC 1.8.1.4). Catalysed by dihydrolipoyl dehydrogenase: P40081_24380, P40081_20545.
Propanoate <=> Propanoyl-CoA. Acetyl-CoA + Propanoate <=> Acetate + Propanoyl-CoA (R00928, EC 2.8.3.1). Catalysed by propionate CoA-transferase: P40081_26860.
Propanoate <=> Propanoyl phosphate. ATP + Propanoate <=> ADP + Propanoyl phosphate (R01353, EC 2.7.2.1). Catalysed by acetate kinase: P40081_23460.
Propenoyl-CoA => Propanoyl-CoA. Propanoyl-CoA + NADP+ <=> Propenoyl-CoA + NADPH + H+ (R00919, EC 1.3.1.-). Catalysed by acrylyl-CoA reductase (NADPH): P40081_14305.
Acetyl-CoA => Malonyl-CoA. ATP + Acetyl-CoA + HCO3- <=> ADP + Orthophosphate + Malonyl-CoA (R00742, EC 6.4.1.2). Catalysed by acetyl-CoA carboxylase, biotin carboxylase subunit: P40081_24595; acetyl-CoA carboxylase carboxyl transferase subunit alpha: P40081_11375; acetyl-CoA carboxylase carboxyl transferase subunit beta: P40081_11370; acetyl-CoA carboxylase biotin carboxyl carrier protein: P40081_24600.
(S)-Methylmalonate semialdehyde => Propanoyl-CoA. (S)-Methylmalonate semialdehyde + CoA + NAD+ <=> Propanoyl-CoA + CO2 + NADH + H+ (R00935, EC 1.2.1.27). Catalysed by malonate-semialdehyde dehydrogenase (acetylating) / methylmalonate-semialdehyde dehydrogenase: P40081_35705.
Succinate <=> Succinyl-CoA. ATP + Succinate + CoA <=> ADP + Orthophosphate + Succinyl-CoA (R00405, EC 6.2.1.5). Catalysed by succinyl-CoA synthetase alpha subunit: P40081_21945; succinyl-CoA synthetase beta subunit: sucC (P40081_21950).
2-Hydroxybutanoic acid <=> 2-Oxobutanoate. 2-Hydroxybutanoic acid + NAD+ <=> 2-Oxobutanoate + NADH + H+ (R01000, EC 1.1.1.27). Catalysed by L-lactate dehydrogenase: P40081_20220, ldh (P40081_02530).
Glycerone phosphate => Methylglyoxal. Glycerone phosphate <=> Methylglyoxal + Orthophosphate (R01016, EC 4.2.3.3). Catalysed by methylglyoxal synthase: P40081_23545.
Hydroxyacetone => Propane-1,2-diol. Propane-1,2-diol + NAD+ <=> Hydroxyacetone + NADH + H+ (R10717, EC 1.1.1.6). Catalysed by glycerol dehydrogenase: gldA (P40081_05965), gldA (P40081_13190).
(S)-Lactaldehyde <=> Methylglyoxal. (S)-Lactaldehyde + NADP+ <=> Methylglyoxal + NADPH + H+ (R02260, EC 1.1.1.283). Catalysed by methylglyoxal/glyoxal reductase: P40081_17895, P40081_36265, P40081_30825.
(S)-Lactaldehyde <=> Methylglyoxal. (S)-Lactaldehyde + NAD+ <=> Methylglyoxal + NADH + H+ (R10715, EC 1.1.1.6). Catalysed by glycerol dehydrogenase: gldA.
(S)-Lactate <=> Lactoyl-CoA. Lactoyl-CoA + Propanoate <=> (S)-Lactate + Propanoyl-CoA (R01449, EC 2.8.3.1). Catalysed by propionate CoA-transferase: P40081_26860.

This pathway is Propanoate metabolism - Paenibacillus sp. FSL P4-0081.
KEGG pathway paen00640
Class: Metabolism > Carbohydrate metabolism
